pyrimidine deoxyribonucleotides de novo biosynthesis III in an organism or community that the file does not name
Subsystem of BPE_RA9 (Devlin-Moyer/macaw), a genome-scale metabolic model of an organism or community that the file does not name. It holds 6 reactions and 4 genes.

reaction | equation | compartment | EC | gene rule | PMID
dUDP kinase | ATP + dUDP -> ADP + dUTP | system | 2.7.4.6 | BP2202 | -
deoxyuridine 5'-triphosphate nucleotidohydrolase;dUTPase;dUTP pyrophosphohydrolase;deoxyuridine triphosphatase;dUTP diphosphatase | dUTP + H2O -> dUMP + diphosphate + H+ | system | 3.6.1.23, 3.6.1.9 | BP2578 | -
thymidylate kinase;dTMP kinase | ATP + dTMP -> ADP + dTDP | system | 2.7.4.12, 2.7.4.13, 2.7.4.9 | BP1847 | -
dTDP kinase | ATP + dTDP -> ADP + dTTP | system | 2.7.4.6 | BP2202 | -
CDP reductase | CDP + Red-Thioredoxin -> dCDP + Ox-Thioredoxin + H2O | system | 1.17.4.1 | BP2983 | -
dCDP kinase | ATP + dCDP -> ADP + dCTP | system | 2.7.4.6 | BP2202 | -